filtered-Reactions.tbl (DriesClose/Validation-PaRMMoSaHN): PYR-TO-BUT-NADPH
Organism: an organism or community that the file does not name
3 reactions and 1 gene.

reaction | equation | compartment | EC | gene rule | PMID
rxn01452_c0: (S)-3-Hydroxybutanoyl-CoA:NADP+ oxidoreductase | H+ + NADPH + Acetoacetyl-CoA => NADP + (S)-3-Hydroxybutyryl-CoA | cytosol | 1.1.1.157 | NOEMGP_10635 | -
rxn03861_c0: (S)-3-Hydroxybutanoyl-CoA:NADP+ oxidoreductase | 2 H+ + NADPH + Acetoacetyl-CoA => NADP + 3-Hydroxybutanoyl-CoA | cytosol | 1.1.1.157 | NOEMGP_10635 | -
rxn04750_c0: (S)-3-hydroxyacyl-CoA:NAD+ oxidoreductase | H+ + NADH + 3-Oxoadipyl-CoA => NAD + (3S)-3-Hydroxyadipyl-CoA | cytosol | 1.1.1.35 | NOEMGP_10635 | -